Peptide metabolism in Escherichia coli DEC11E
Subsystem of AGORA2 Escherichia coli DEC11E, a genome-scale metabolic model of Escherichia coli DEC11E, version 2.01. It holds 18 reactions and 10 genes.

1. Hydrolysis of L-alanyl-L-aspartate, EC 3.4.11.23
   L-alanyl-L-aspartate + Water ⇌ L-alanine + L-aspartate  (cytosol)
   Genes: (BD12_RS22510 or WP_001018194.1) or BD12_RS01425 or BD12_RS11055 or BD12_RS18580 or BD12_RS21955 or BD12_RS19095 or (BD12_RS10430 or WP_000133579.1) or (BD12_RS19095 or BD12_RS01175)

2. Hydrolysis of L-alanyl-L-glutamine, EC 3.4.11.23
   L-alanyl-L-glutamine + Water ⇌ L-alanine + L-glutamine  (cytosol)
   Genes: (WP_001018194.1 or BD12_RS22510) or BD12_RS01425 or BD12_RS11055 or BD12_RS18580 or BD12_RS21955 or BD12_RS19095 or (WP_000133579.1 or BD12_RS10430) or (BD12_RS19095 or BD12_RS01175)

3. Hydrolysis of L-alanyl-L-glutamate, EC 3.4.11.23
   L-alanyl-L-glutamate + Water ⇌ L-alanine + L-glutamate  (cytosol)
   Genes: (WP_001018194.1 or BD12_RS22510) or BD12_RS01425 or BD12_RS11055 or BD12_RS18580 or BD12_RS21955 or BD12_RS19095 or (BD12_RS10430 or WP_000133579.1) or (BD12_RS01175 or BD12_RS19095)

4. Hydrolysis of L-alanylglycine, EC 3.4.11.23
   L-alanylglycine + Water ⇌ L-alanine + Glycine  (cytosol)
   Genes: (BD12_RS22510 or WP_001018194.1) or BD12_RS01425 or BD12_RS11055 or BD12_RS18580 or BD12_RS21955 or BD12_RS19095 or (BD12_RS10430 or WP_000133579.1) or (BD12_RS19095 or BD12_RS01175)

5. Hydrolysis of L-alanyl-L-histidine, EC 3.4.11.23
   L-alanyl-L-histidine + Water ⇌ L-alanine + L-histidine  (cytosol)
   Genes: (BD12_RS22510 or WP_001018194.1) or BD12_RS01425 or BD12_RS11055 or BD12_RS18580 or BD12_RS21955 or BD12_RS19095 or (WP_000133579.1 or BD12_RS10430) or (BD12_RS19095 or BD12_RS01175)

6. Hydrolysis of L-alanyl-L-leucine, EC 3.4.11.23
   L-alanyl-L-leucine + Water ⇌ L-alanine + L-leucine  (cytosol)
   Genes: (BD12_RS22510 or WP_001018194.1) or BD12_RS01425 or BD12_RS11055 or BD12_RS18580 or BD12_RS21955 or BD12_RS19095 or (BD12_RS10430 or WP_000133579.1) or (BD12_RS19095 or BD12_RS01175)

7. Hydrolysis of L-alanyl-L-threonine, EC 3.4.11.23
   L-alanyl-L-threonine + Water ⇌ L-alanine + L-threonine  (cytosol)
   Genes: (BD12_RS22510 or WP_001018194.1) or BD12_RS01425 or BD12_RS11055 or BD12_RS18580 or BD12_RS21955 or BD12_RS19095 or (BD12_RS10430 or WP_000133579.1) or (BD12_RS01175 or BD12_RS19095)

8. Hydrolysis of L-methionyl-L-alanine, EC 3.4.11.23
   Water + L-methionyl-L-alanine ⇌ L-alanine + L-methionine  (cytosol)
   Genes: (BD12_RS22510 or WP_001018194.1) or BD12_RS01425 or BD12_RS11055 or BD12_RS18580 or BD12_RS21955 or BD12_RS19095 or (WP_000133579.1 or BD12_RS10430) or (BD12_RS19095 or BD12_RS01175)

9. Hydrolysis of Glycyl-L-methionine, EC 3.4.11.23
   Glycyl-L-methionine + Water ⇌ Glycine + L-methionine  (cytosol)
   Genes: (WP_001018194.1 or BD12_RS22510) or BD12_RS01425 or BD12_RS11055 or BD12_RS18580 or BD12_RS21955 or BD12_RS19095 or (BD12_RS10430 or WP_000133579.1) or (BD12_RS01175 or BD12_RS19095)

10. Hydrolysis of Glycyl-L-asparagine, EC 3.4.11.23
   Glycyl-L-asparagine + Water ⇌ L-asparagine + Glycine  (cytosol)
   Genes: (WP_001018194.1 or BD12_RS22510) or BD12_RS01425 or BD12_RS11055 or BD12_RS18580 or BD12_RS21955 or BD12_RS19095 or (BD12_RS10430 or WP_000133579.1) or (BD12_RS01175 or BD12_RS19095)

11. Hydrolysis of Glycyl-L-aspartate, EC 3.4.11.23
   Glycyl-L-aspartate + Water ⇌ L-aspartate + Glycine  (cytosol)
   Genes: (BD12_RS22510 or WP_001018194.1) or BD12_RS01425 or BD12_RS11055 or BD12_RS18580 or BD12_RS21955 or BD12_RS19095 or (WP_000133579.1 or BD12_RS10430) or (BD12_RS01175 or BD12_RS19095)

12. Hydrolysis of Glycyl-L-glutamine, EC 3.4.11.23
   Glycyl-L-glutamine + Water ⇌ L-glutamine + Glycine  (cytosol)
   Genes: (BD12_RS22510 or WP_001018194.1) or BD12_RS01425 or BD12_RS11055 or BD12_RS18580 or BD12_RS21955 or BD12_RS19095 or (WP_000133579.1 or BD12_RS10430) or (BD12_RS19095 or BD12_RS01175)

13. Hydrolysis of Glycyl-L-glutamate, EC 3.4.11.23
   Glycyl-L-glutamate + Water ⇌ L-glutamate + Glycine  (cytosol)
   Genes: (BD12_RS22510 or WP_001018194.1) or BD12_RS01425 or BD12_RS11055 or BD12_RS18580 or BD12_RS21955 or BD12_RS19095 or (BD12_RS10430 or WP_000133579.1) or (BD12_RS01175 or BD12_RS19095)

14. Hydrolysis of Glycylleucine, EC 3.4.11.2
   Glycylleucine + Water ⇌ Glycine + L-leucine  (cytosol)
   Genes: (WP_001018194.1 or BD12_RS22510) or BD12_RS01425 or BD12_RS11055 or BD12_RS18580 or BD12_RS21955 or BD12_RS19095 or (BD12_RS10430 or WP_000133579.1) or (BD12_RS01175 or BD12_RS19095)

15. Hydrolysis of Glycylphenylalanine, EC 3.4.11.2
   Glycylphenylalanine + Water ⇌ Glycine + L-phenylalanine  (cytosol)
   Genes: (WP_001018194.1 or BD12_RS22510) or BD12_RS01425 or BD12_RS11055 or BD12_RS18580 or BD12_RS21955 or BD12_RS19095 or (BD12_RS10430 or WP_000133579.1) or (BD12_RS01175 or BD12_RS19095)

16. Hydrolysis of Prolylglycine, EC 3.4.13.18
   Glycylproline + Water ⇌ Glycine + L-proline  (cytosol)
   Genes: (BD12_RS22510 or WP_001018194.1) or BD12_RS01425 or BD12_RS11055 or BD12_RS18580 or BD12_RS21955 or BD12_RS19095 or (WP_000133579.1 or BD12_RS10430) or (BD12_RS01175 or BD12_RS19095)

17. Hydrolysis of Glycyl-L-tyrosine, EC 3.4.11.23
   Glycyl-L-tyrosine + Water ⇌ Glycine + L-tyrosine  (cytosol)
   Genes: (WP_001018194.1 or BD12_RS22510) or BD12_RS01425 or BD12_RS11055 or BD12_RS18580 or BD12_RS21955 or BD12_RS19095 or (WP_000133579.1 or BD12_RS10430) or (BD12_RS19095 or BD12_RS01175)

18. Gly-Cys aminopeptidase
   Gly-Cys + Water → L-cysteine + Glycine  (cytosol)
   Genes: (WP_001018194.1 or BD12_RS22510) or BD12_RS01425 or BD12_RS11055 or BD12_RS18580 or BD12_RS21955 or BD12_RS19095 or (WP_000133579.1 or BD12_RS10430) or (BD12_RS01175 or BD12_RS19095)